AGORA2 Burkholderiales bacterium YL45: Glutamate metabolism
Organism: Burkholderiales bacterium YL45
4 reactions and 8 genes.

reaction | equation | compartment | EC | gene rule | PMID
glutamate racemase | D-Glutamate <=> L-glutamate | cytosol | 5.1.1.3 | A4V04_RS01030 | -
Glutamine Synthetase | ATP + L-glutamate + Ammonium => ADP + L-glutamine + H+ + phosphate | cytosol | 6.3.1.2 | A4V04_RS05665 | -
glutaminase | L-glutamine + H2O => L-glutamate + Ammonium | cytosol | 1.4.1.13, 1.4.7.1, 3.5.1.2, 3.5.1.38, 4.3.3.6, 6.3.4.2, 6.3.5.2, 6.3.5.4, 6.3.5.5 | A4V04_RS00920 | -
L-Glutamate:NADP+ oxidoreductase (transaminating) | 2 L-glutamate + NADP+ <=> 2-Oxoglutarate + L-glutamine + H+ + NADPH | cytosol | 1.4.1.13 | A4V04_RS12745 and (A4V04_RS07515 or A4V04_RS12740 or A4V04_RS11430 or A4V04_RS04870) | -